One subsystem of Model Exported from COBRA Toolbox (emilpaulitz/PCM), a genome-scale metabolic model of Arabidopsis thaliana: 4 reactions and 1 gene.

1. alpha-D-Glucose 6-phosphate ketol-isomerase, EC 5.3.1.9
   alpha-D-Glucose 6-phosphate <=> D-Fructose 6-phosphate  (chloroplast)
   Genes: PGI1 [At4g24620]

2. D-mannose-6-phosphate aldose-ketose-isomerase, EC 5.3.1.8
   2 H+, proton + D-Mannose 6-phosphate <=> D-Fructose 6-phosphate  (chloroplast)
   Note: Evidence and GPR from Uniprot or BRENDA

3. D-mannose 6-phosphate 1,6-phosphomutase, EC 5.4.2.8
   2 H+, proton + D-Mannose 6-phosphate <=> D-Mannose 1-phosphate  (chloroplast)
   Note: Evidence and GPR from Uniprot or BRENDA

4. GTP:alpha-D-mannose-1-phosphate guanylyltransferase, EC 2.7.7.13
   Guanosine triphosphate + H+, proton + D-Mannose 1-phosphate => Diphosphate, Pyrophosphate + GDP-mannose  (chloroplast)
   Note: Imported from aragem model, gpr from Uniprot

Subsystem: MetaCyc:GDP-mannose biosynthesis